blankName (saracardoso/Metabolic_Models): Glycosphingolipid biosynthesis-globo series
Organism: Homo sapiens
10 reactions and 13 genes.

- globotriaosylceramide + UDP-N-acetyl-D-galactosamine → globoside + H+ + UDP in the lysosome. MAR00806 (EC 2.4.1.79), encoded by B3GALNT1. KEGG R05962; MetaNetX MNXR96156. Closed in the default model.
- LacCer pool + UDP-galactose → globotriaosylceramide + H+ + UDP in the cytosol. MAR00801 (EC 2.4.1.228), encoded by A4GALT. KEGG R05960; MetaNetX MNXR108202. Closed in the default model.
- globotriaosylceramide + H2O → galactose + LacCer pool in the cytosol. MAR00803 (EC 3.2.1.22), encoded by GLA. KEGG R05961; MetaNetX MNXR108300.
- globotriaosylceramide + UDP-N-acetyl-D-galactosamine → globoside + H+ + UDP in the cytosol. MAR00805 (EC 2.4.1.79), encoded by B3GALNT1. KEGG R05962; MetaNetX MNXR96156. Closed in the default model.
- globoside + H2O → globotriaosylceramide + N-acetylgalactosamine in the cytosol. MAR00807 (EC 3.2.1.52), encoded by HEXB or HEXD or HEXA. KEGG R05963; MetaNetX MNXR108717.
- globoside + UDP-galactose → galactosylgloboside + H+ + UDP in the cytosol. MAR00809 (EC 2.4.1.-), encoded by B3GALT5. KEGG R05964; MetaNetX MNXR96166.
- CMP-N-acetylneuraminate + galactosylgloboside → CMP + monosialylgalactosylgloboside in the cytosol. MAR00812 (EC 2.4.99.4), encoded by ST3GAL1 or ST3GAL4 or ST3GAL2. KEGG R05967; MetaNetX MNXR109965.
- monosialylgalactosylgloboside + UDP-N-acetyl-D-galactosamine → H+ + UDP + V3(NeuAc)2-Gb5Cer in the cytosol. MAR00814 (EC 2.4.99.8), encoded by ST8SIA1.
- globoside + UDP-N-acetyl-D-galactosamine → H+ + IV3GalNAca-Gb4Cer + UDP in the cytosol. MAR00810 (EC 2.4.1.88), encoded by GBGT1. KEGG R05965; MetaNetX MNXR108715.
- H2O + IV3GalNAca-Gb4Cer → globoside + N-acetylgalactosamine in the cytosol. MAR00811 (EC 3.2.1.49), encoded by NAGA. KEGG R05966; MetaNetX MNXR108716.

Genes: A4GALT, GLA, B3GALNT1, HEXB, HEXD, HEXA, B3GALT5, GBGT1, NAGA, ST3GAL1, ST3GAL4, ST3GAL2, ST8SIA1